2-Oxocarboxylic acid metabolism - Nocardioides aromaticivorans
KEGG pathway naro01210
Organism: Nocardioides aromaticivorans (Prokaryotes > Bacteria > Actinomycetota > Nocardioides)
Derived from the reference map by orthology, which does not show that the pathway is active here.
Class: Pathway map

2-Oxocarboxylic acids, also called 2-oxo acids and alpha-keto acids, are the most elementary set of metabolites that includes pyruvate (2-oxopropanoate), 2-oxobutanoate, oxaloacetate (2-oxosuccinate) and 2-oxoglutarate. This diagram illustrates the architecture of chain extension and modification reaction modules for 2-oxocarboxylic acids. The chain extension module RM001 is a tricarboxylic pathway where acetyl-CoA derived carbon is used to extend the chain length by one. The chain modification modules RM002 (including RM032) and RM033, together with a reductive amination step (RC00006 or RC00036), generate basic and branched-chain amino acids, respectively. The modification module RM030 is used in the biosynthesis of glucosinolates, a class of plant secondary metabolites, for conversion to oxime followed by addition of thio-glucose moiety. Furthermore, the chain extension from 2-oxoadipate to 2-oxosuberate is followed by coenzyme B biosynthesis in methonogenic archaea.

## Valine/isoleucine biosynthesis, pyruvate => valine / 2-oxobutanoate => isoleucine (module M00019, complete in this genome)
1. Pyruvate => (S)-2-Acetolactate. (S)-2-Acetolactate + CO2 <=> 2 Pyruvate (R00226, EC 2.2.1.6). Catalysed by acetolactate synthase I/II/III large subunit: CFH99_17715; acetolactate synthase I/III small subunit: CFH99_17710.
2. (S)-2-Acetolactate <=> 3-Hydroxy-3-methyl-2-oxobutanoic acid (R05071, EC 1.1.1.86). Catalysed by ketol-acid reductoisomerase: CFH99_17705.
3. 3-Hydroxy-3-methyl-2-oxobutanoic acid => (R)-2,3-Dihydroxy-3-methylbutanoate. (R)-2,3-Dihydroxy-3-methylbutanoate + NADP+ <=> 3-Hydroxy-3-methyl-2-oxobutanoic acid + NADPH + H+ (R04440, EC 1.1.1.86). Catalysed by ketol-acid reductoisomerase: CFH99_17705.
Alternative to steps 2-3: (S)-2-Acetolactate => (R)-2,3-Dihydroxy-3-methylbutanoate. (R)-2,3-Dihydroxy-3-methylbutanoate + NADP+ <=> (S)-2-Acetolactate + NADPH + H+ (R04439, EC 1.1.1.86). Catalysed by ketol-acid reductoisomerase: CFH99_17705.
4. (R)-2,3-Dihydroxy-3-methylbutanoate => 3-Methyl-2-oxobutanoic acid. (R)-2,3-Dihydroxy-3-methylbutanoate <=> 3-Methyl-2-oxobutanoic acid + H2O (R04441, EC 4.2.1.9). Catalysed by dihydroxy-acid dehydratase: ilvD (CFH99_17755), CFH99_17760.
5. 3-Methyl-2-oxobutanoic acid <=> L-Valine. L-Valine + 2-Oxoglutarate <=> 3-Methyl-2-oxobutanoic acid + L-Glutamate (R01214, EC 2.6.1.42). Catalysed by branched-chain amino acid aminotransferase: CFH99_14105, CFH99_17540.
6. New starting compound: 2-Oxobutanoate => (S)-2-Aceto-2-hydroxybutanoate. Pyruvate + 2-Oxobutanoate <=> (S)-2-Aceto-2-hydroxybutanoate + CO2 (R08648, EC 2.2.1.6). Catalysed by acetolactate synthase I/II/III large subunit: CFH99_17715; acetolactate synthase I/III small subunit: CFH99_17710.
7. (S)-2-Aceto-2-hydroxybutanoate <=> (R)-3-Hydroxy-3-methyl-2-oxopentanoate (R05069, EC 1.1.1.86). Catalysed by ketol-acid reductoisomerase: CFH99_17705.
8. (R)-3-Hydroxy-3-methyl-2-oxopentanoate => (R)-2,3-Dihydroxy-3-methylpentanoate. (R)-2,3-Dihydroxy-3-methylpentanoate + NADP+ <=> (R)-3-Hydroxy-3-methyl-2-oxopentanoate + NADPH + H+ (R05068, EC 1.1.1.86). Catalysed by ketol-acid reductoisomerase: CFH99_17705.
9. (R)-2,3-Dihydroxy-3-methylpentanoate => (S)-3-Methyl-2-oxopentanoic acid. (R)-2,3-Dihydroxy-3-methylpentanoate <=> (S)-3-Methyl-2-oxopentanoic acid + H2O (R05070, EC 4.2.1.9). Catalysed by dihydroxy-acid dehydratase: ilvD, CFH99_17760.
10. (S)-3-Methyl-2-oxopentanoic acid <=> L-Isoleucine. L-Isoleucine + 2-Oxoglutarate <=> (S)-3-Methyl-2-oxopentanoic acid + L-Glutamate (R02199, EC 2.6.1.42). Catalysed by branched-chain amino acid aminotransferase: CFH99_14105, CFH99_17540.

## Citrate cycle, first carbon oxidation, oxaloacetate => 2-oxoglutarate (module M00010, complete in this genome)
1. Oxaloacetate + Acetyl-CoA => Citrate. Citrate + CoA <=> Acetyl-CoA + H2O + Oxaloacetate (R00351, EC 2.3.3.1). Catalysed by citrate synthase: CFH99_03915, CFH99_19580.
2. Citrate => Isocitrate. Citrate <=> cis-Aconitate + H2O (R01325, EC 4.2.1.3). Catalysed by aconitate hydratase A / 2-methylisocitrate dehydratase: acnA (CFH99_11360). Then: Isocitrate <=> cis-Aconitate + H2O (R01900, EC 4.2.1.3). Catalysed by aconitate hydratase A / 2-methylisocitrate dehydratase: acnA. Alternatively: Citrate <=> Isocitrate (R01324, EC 4.2.1.3). Catalysed by aconitate hydratase A / 2-methylisocitrate dehydratase: acnA.
3. Isocitrate => 2-Oxoglutarate. Isocitrate + NADP+ <=> Oxalosuccinate + NADPH + H+ (R01899, EC 1.1.1.42). Catalysed by isocitrate dehydrogenase: CFH99_19025. Then: Oxalosuccinate <=> 2-Oxoglutarate + CO2 (R00268, EC 1.1.1.42). Catalysed by isocitrate dehydrogenase: CFH99_19025. Alternatively: Isocitrate + NADP+ <=> 2-Oxoglutarate + CO2 + NADPH + H+ (R00267, EC 1.1.1.42). Catalysed by isocitrate dehydrogenase: CFH99_19025.

## Ornithine biosynthesis, glutamate => ornithine (module M00028, complete in this genome)
1. L-Glutamate => N-Acetyl-L-glutamate. Acetyl-CoA + L-Glutamate <=> CoA + N-Acetyl-L-glutamate (R00259, EC 2.3.1.1). Catalysed by glutamate N-acetyltransferase / amino-acid N-acetyltransferase: CFH99_11845; N-acetylglutamate synthase: CFH99_08520.
2. N-Acetyl-L-glutamate => N-Acetyl-L-glutamate 5-phosphate. ATP + N-Acetyl-L-glutamate <=> ADP + N-Acetyl-L-glutamate 5-phosphate (R02649, EC 2.7.2.8). Catalysed by acetylglutamate kinase: argB (CFH99_11850).
3. N-Acetyl-L-glutamate 5-phosphate => N-Acetyl-L-glutamate 5-semialdehyde. N-Acetyl-L-glutamate 5-semialdehyde + Orthophosphate + NADP+ <=> N-Acetyl-L-glutamate 5-phosphate + NADPH + H+ (R03443, EC 1.2.1.38). Catalysed by N-acetyl-gamma-glutamyl-phosphate reductase: CFH99_11835.
4. N-Acetyl-L-glutamate 5-semialdehyde => N-Acetylornithine. N-Acetylornithine + 2-Oxoglutarate <=> N-Acetyl-L-glutamate 5-semialdehyde + L-Glutamate (R02283, EC 2.6.1.11). Catalysed by acetylornithine/N-succinyldiaminopimelate aminotransferase: CFH99_11855.
5. N-Acetylornithine => L-Ornithine. N-Acetylornithine + L-Glutamate <=> L-Ornithine + N-Acetyl-L-glutamate (R02282, EC 2.3.1.35). Catalysed by glutamate N-acetyltransferase / amino-acid N-acetyltransferase: CFH99_11845.

## Leucine biosynthesis, 2-oxoisovalerate => 2-oxoisocaproate (module M00432, complete in this genome)
1. 3-Methyl-2-oxobutanoic acid + Acetyl-CoA => alpha-Isopropylmalate. alpha-Isopropylmalate + CoA <=> Acetyl-CoA + 3-Methyl-2-oxobutanoic acid + H2O (R01213, EC 2.3.3.13). Catalysed by 2-isopropylmalate synthase: leuA (CFH99_16235), CFH99_17505.
2. alpha-Isopropylmalate => (2R,3S)-3-Isopropylmalate. alpha-Isopropylmalate <=> 2-Isopropylmaleate + H2O (R03968, EC 4.2.1.33). Catalysed by 3-isopropylmalate/(R)-2-methylmalate dehydratase large subunit: leuC (CFH99_17295); 3-isopropylmalate/(R)-2-methylmalate dehydratase small subunit: leuD (CFH99_17290). Then: (2R,3S)-3-Isopropylmalate <=> 2-Isopropylmaleate + H2O (R04001, EC 4.2.1.33). Catalysed by 3-isopropylmalate/(R)-2-methylmalate dehydratase large subunit: leuC; 3-isopropylmalate/(R)-2-methylmalate dehydratase small subunit: leuD.
3. (2R,3S)-3-Isopropylmalate => 4-Methyl-2-oxopentanoate. (2R,3S)-3-Isopropylmalate + NAD+ <=> (2S)-2-Isopropyl-3-oxosuccinate + NADH + H+ (R04426, EC 1.1.1.85). Catalysed by 3-isopropylmalate dehydrogenase: CFH99_17545. Then: 4-Methyl-2-oxopentanoate + CO2 <=> (2S)-2-Isopropyl-3-oxosuccinate (R01652). Non-enzymatic.

## Isoleucine biosynthesis, pyruvate => 2-oxobutanoate (module M00535, partly present)
1. Pyruvate => (R)-2-Methylmalate. Reaction R07399. No gene is listed for this step.
2. (R)-2-Methylmalate => 2-Methylmaleate. (R)-2-Methylmalate <=> 2-Methylmaleate + H2O (R03896, EC 4.2.1.35). Catalysed by 3-isopropylmalate/(R)-2-methylmalate dehydratase large subunit: leuC; 3-isopropylmalate/(R)-2-methylmalate dehydratase small subunit: leuD.
3. 2-Methylmaleate => D-erythro-3-Methylmalate. 2-Methylmaleate + H2O <=> D-erythro-3-Methylmalate (R03898, EC 4.2.1.35). Catalysed by 3-isopropylmalate/(R)-2-methylmalate dehydratase large subunit: leuC; 3-isopropylmalate/(R)-2-methylmalate dehydratase small subunit: leuD.
4. D-erythro-3-Methylmalate => 2-Oxobutanoate. 2-Oxobutanoate + CO2 + NADH + H+ <=> D-erythro-3-Methylmalate + NAD+ (R00994, EC 1.1.1.85). Catalysed by 3-isopropylmalate dehydrogenase: CFH99_17545.

## Further reactions
L-Aspartate => 4-Phospho-L-aspartate. ATP + L-Aspartate <=> ADP + 4-Phospho-L-aspartate (R00480, EC 2.7.2.4). Catalysed by aspartate kinase: CFH99_02655.
4-Phospho-L-aspartate => L-Aspartate 4-semialdehyde. L-Aspartate 4-semialdehyde + Orthophosphate + NADP+ <=> 4-Phospho-L-aspartate + NADPH + H+ (R02291, EC 1.2.1.11). Catalysed by aspartate-semialdehyde dehydrogenase: CFH99_02660.
2-Oxoglutarate <=> L-Glutamate. L-Alanine + 2-Oxoglutarate <=> Pyruvate + L-Glutamate (R00258, EC 2.6.1.2). Catalysed by alanine-synthesizing transaminase: CFH99_24895.
2-Oxoglutarate => Succinyl-CoA. 2 Reduced ferredoxin + Succinyl-CoA + CO2 + 2 H+ <=> 2 Oxidized ferredoxin + 2-Oxoglutarate + CoA (R01197, EC 1.2.7.11, 1.2.7.3). Catalysed by 2-oxoglutarate/2-oxoacid ferredoxin oxidoreductase subunit alpha: CFH99_03480; 2-oxoglutarate/2-oxoacid ferredoxin oxidoreductase subunit beta: CFH99_03475.
2-Oxoglutarate => Succinyl-CoA. 2-Oxoglutarate + CoA + NAD+ <=> Succinyl-CoA + CO2 + NADH + H+ (R08549, EC 1.2.1.105). Catalysed by dihydrolipoyl dehydrogenase: lpdA (CFH99_18675); multifunctional 2-oxoglutarate metabolism enzyme: CFH99_09750.
2-Oxoadipate => Glutaryl-CoA. 2-Oxoadipate + CoA + NAD+ <=> Glutaryl-CoA + CO2 + NADH + H+ (R01933, EC 1.2.1.-). Catalysed by dihydrolipoyl dehydrogenase: lpdA.
Pyruvate => Acetyl-CoA. Pyruvate + CoA + NAD+ <=> Acetyl-CoA + CO2 + NADH + H+ (R00209, EC 1.2.1.104). Catalysed by pyruvate dehydrogenase E1 component: aceE (CFH99_15875), aceE (CFH99_23685); dihydrolipoyl dehydrogenase: lpdA; pyruvate dehydrogenase E2 component (dihydrolipoyllysine-residue acetyltransferase): sucB (CFH99_14540), aceF (CFH99_23690).
Pyruvate => Acetyl-CoA. 2 Reduced ferredoxin + Acetyl-CoA + CO2 + 2 H+ <=> 2 Oxidized ferredoxin + Pyruvate + CoA (R01196, EC 1.2.7.11). Catalysed by 2-oxoglutarate/2-oxoacid ferredoxin oxidoreductase subunit alpha: CFH99_03480; 2-oxoglutarate/2-oxoacid ferredoxin oxidoreductase subunit beta: CFH99_03475.
3-Methyl-2-oxobutanoic acid => 2-Methylpropanoyl-CoA. 3-Methyl-2-oxobutanoic acid + CoA + NAD+ <=> 2-Methylpropanoyl-CoA + CO2 + NADH + H+ (R01210, EC 1.2.1.25). Catalysed by 2-oxoisovalerate dehydrogenase E1 component subunit alpha: pdhA (CFH99_21715); 2-oxoisovalerate dehydrogenase E1 component subunit beta: CFH99_21710; dihydrolipoyl dehydrogenase: lpdA; 2-oxoisovalerate dehydrogenase E2 component (dihydrolipoyl transacylase): CFH99_21705; 2-oxoisovalerate dehydrogenase E1 component: CFH99_08950.
2-Oxobutanoate <=> (S)-2-Aminobutanoate. (S)-2-Aminobutanoate + 2-Oxoglutarate <=> 2-Oxobutanoate + L-Glutamate (R10991, EC 2.6.1.42). Catalysed by branched-chain amino acid aminotransferase: CFH99_14105, CFH99_17540.
(S)-3-Methyl-2-oxopentanoic acid => (S)-2-Methylbutanoyl-CoA. (S)-3-Methyl-2-oxopentanoic acid + CoA + NAD+ <=> (S)-2-Methylbutanoyl-CoA + CO2 + NADH + H+ (R03171, EC 1.2.1.25). Catalysed by 2-oxoisovalerate dehydrogenase E1 component subunit alpha: pdhA; 2-oxoisovalerate dehydrogenase E1 component subunit beta: CFH99_21710; dihydrolipoyl dehydrogenase: lpdA; 2-oxoisovalerate dehydrogenase E2 component (dihydrolipoyl transacylase): CFH99_21705; 2-oxoisovalerate dehydrogenase E1 component: CFH99_08950.
alpha-Isopropylmalate => (2R,3S)-3-Isopropylmalate. (2R,3S)-3-Isopropylmalate <=> alpha-Isopropylmalate (R10170, EC 4.2.1.33). Catalysed by 3-isopropylmalate/(R)-2-methylmalate dehydratase large subunit: leuC; 3-isopropylmalate/(R)-2-methylmalate dehydratase small subunit: leuD.
(2R,3S)-3-Isopropylmalate => 4-Methyl-2-oxopentanoate. (2R,3S)-3-Isopropylmalate + NAD+ <=> 4-Methyl-2-oxopentanoate + CO2 + NADH + H+ (R10052, EC 1.1.1.85). Catalysed by 3-isopropylmalate dehydrogenase: CFH99_17545.
4-Methyl-2-oxopentanoate <=> L-Leucine. L-Leucine + 2-Oxoglutarate <=> 4-Methyl-2-oxopentanoate + L-Glutamate (R01090, EC 2.6.1.42). Catalysed by branched-chain amino acid aminotransferase: CFH99_14105, CFH99_17540.
4-Methyl-2-oxopentanoate => 3-Methylbutanoyl-CoA. 4-Methyl-2-oxopentanoate + CoA + NAD+ <=> 3-Methylbutanoyl-CoA + CO2 + NADH + H+ (R01651, EC 1.2.1.25). Catalysed by 2-oxoisovalerate dehydrogenase E1 component subunit alpha: pdhA; 2-oxoisovalerate dehydrogenase E1 component subunit beta: CFH99_21710; dihydrolipoyl dehydrogenase: lpdA; 2-oxoisovalerate dehydrogenase E2 component (dihydrolipoyl transacylase): CFH99_21705; 2-oxoisovalerate dehydrogenase E1 component: CFH99_08950.
2-(2'-Methylthio)ethylmalic acid <=> 3-(2'-Methylthio)ethylmalic acid (R08620, EC 4.2.1.170). Catalysed by 3-isopropylmalate/(R)-2-methylmalate dehydratase large subunit: leuC.
Links 2-Oxo-5-methylthiopentanoic acid and Homomethionine. 2-Oxo-5-methylthiopentanoic acid + L-Amino acid <=> Homomethionine + 2-Oxo acid (R08622, EC 2.6.1.-). Catalysed by branched-chain amino acid aminotransferase: CFH99_14105, CFH99_17540.
2-(3'-Methylthio)propylmalic acid <=> 3-(3'-Methylthio)propylmalic acid (R08624, EC 4.2.1.170). Catalysed by 3-isopropylmalate/(R)-2-methylmalate dehydratase large subunit: leuC.
Links 2-Oxo-6-methylthiohexanoic acid and Dihomomethionine. 2-Oxo-6-methylthiohexanoic acid + L-Amino acid <=> Dihomomethionine + 2-Oxo acid (R08626, EC 2.6.1.-). Catalysed by branched-chain amino acid aminotransferase: CFH99_14105, CFH99_17540.
2-(4'-Methylthio)butylmalic acid <=> 3-(4'-Methylthio)butylmalic acid (R08628, EC 4.2.1.170). Catalysed by 3-isopropylmalate/(R)-2-methylmalate dehydratase large subunit: leuC.
2-(5'-Methylthio)pentylmalic acid <=> 3-(5'-Methylthio)pentylmalic acid (R08634, EC 4.2.1.170). Catalysed by 3-isopropylmalate/(R)-2-methylmalate dehydratase large subunit: leuC.
2-(6'-Methylthio)hexylmalic acid <=> 3-(6'-Methylthio)hexylmalic acid (R08641, EC 4.2.1.170). Catalysed by 3-isopropylmalate/(R)-2-methylmalate dehydratase large subunit: leuC.
2-(7'-Methylthio)heptylmalic acid <=> 3-(7'-Methylthio)heptylmalic acid (R08645, EC 4.2.1.170). Catalysed by 3-isopropylmalate/(R)-2-methylmalate dehydratase large subunit: leuC.

## Modules complete in this genome
Valine/isoleucine biosynthesis, pyruvate => valine / 2-oxobutanoate => isoleucine (M00019)
Ornithine biosynthesis, glutamate => ornithine (M00028)
Citrate cycle, first carbon oxidation, oxaloacetate => 2-oxoglutarate (M00010)
Citrate cycle, second carbon oxidation, 2-oxoglutarate => oxaloacetate (M00011)
Leucine biosynthesis, 2-oxoisovalerate => 2-oxoisocaproate (M00432)
Pyruvate oxidation, pyruvate => acetyl-CoA (M00307)

## Related pathways
Citrate cycle (TCA cycle); Arginine biosynthesis; Alanine, aspartate and glutamate metabolism; Glycine, serine and threonine metabolism; Cysteine and methionine metabolism; Valine, leucine and isoleucine biosynthesis; Lysine biosynthesis; Lysine degradation; Pyruvate metabolism; Propanoate metabolism; Methane metabolism
